One subsystem of AGORA2 Streptococcus mutans TCI 152, a genome-scale metabolic model of Streptococcus mutans TCI 152, version 2.01: 3 reactions and 3 genes.

- CO2 + glycolaldehyde → H+ + 3-hydroxypyruvate in the cytosol. Glycoaldehyde:CO2 ligase (EC 4.1.1.40), encoded by K7K_RS0103000. MetaNetX MNXR3013.
- ATP + D-glycerate → D-Glycerate 2-phosphate + ADP + H+ in the cytosol. Glycerate Kinase (EC 2.7.1.165, 2.7.1.31), encoded by K7K_RS0104170. KEGG R08572; MetaNetX MNXR100329.
- 2-phosphonatoglycolate(3-) + H2O → glycolate + phosphate in the cytosol. Phosphoglycolate Phosphatase (EC 3.1.3.18), encoded by K7K_RS0105540. MetaNetX MNXR4193.

Genes: K7K_RS0103000, K7K_RS0104170, K7K_RS0105540

Subsystem: Glyoxylate and dicarboxylate metabolism